4 hydroxyphenylacetate catabolism in Vibrio fluvialis ATCC 33809
Subsystem of EMBL GEMs Vibrio fluvialis ATCC 33809, a genome-scale metabolic model of Vibrio fluvialis ATCC 33809. It holds 4 reactions and 1 gene.
The model file names no subsystems; reactions are grouped by the subsystem or pathway that their identifiers have in BiGG, VMH, KEGG or MetaCyc, so a group may be only a fragment of its pathway.

- H2O + 2-Hydroxyhepta-2-4-dienedioate -> 4-Hydroxy-2-ketopimelate in the cytosol. 2hh24dd hydratase, no gene assigned.
- 4-Hydroxy-2-ketopimelate -> Pyruvate + Succinic semialdehyde in the cytosol. 4h2kpi Lyase (EC 4.1.2.52), no gene assigned.
- 5-Carboxymethyl-2-hydroxymuconate -> 5-Carboxy-2-oxohept-3-enedioate in the cytosol. 5 carboxymethyl 2 hydroxymuconate delta isomerase (EC 5.3.3.10), encoded by AL536_RS44610 [WP_020329405_1].
- O2 + 3-4-Dihydroxyphenylacetate -> H+ + 2-Hydroxy-5-carboxymethylmuconate-Semialdehyde in the cytosol. 3 4 dihydroxyphenylacetate 2 3 dioxygenase (EC 1.13.11.15), no gene assigned.